Pentose and glucuronate interconversions in Yersinia pseudotuberculosis YPIII
Subsystem of AGORA 1.03 Yersinia pseudotuberculosis YPIII, a genome-scale metabolic model of Yersinia pseudotuberculosis YPIII. It holds 15 reactions and 19 genes.

1. arabinose-5-phosphate isomerase (A5PISO), EC 5.3.1.13
   D-ribulose 5-phosphate(2-) ⇌ D-Arabinose 5-phosphate  (cytosol)
   Genes: g.1842.peg.4578 or g.1842.peg.1575

2. D-arabitol dehydrogenase (ABTDG), EC 1.1.1.11
   D-Arabitol + NAD+ ⇌ H+ + NADH + D-xylulose  (cytosol)
   Genes: g.1842.peg.1868 or g.1842.peg.1868

3. xylose isomerase (XYLI1), EC 5.3.1.5
   aldehydo-D-xylose ⇌ D-xylulose  (cytosol)
   Genes: g.1842.peg.4545 or g.1842.peg.3721

4. L-arabinose isomerase (ARAI), EC 5.3.1.4, 5.3.1.5
   L-arabinose ⇌ L-Ribulose  (cytosol)
   Genes: g.1842.peg.1051 or g.1842.peg.1794

5. D ribose aldose ketose isomerase (DRIBI)
   D-ribose ⇌ D-ribulose  (cytosol)
   Genes: g.1842.peg.1382

6. glucuronate isomerase (D-glucuronate) (GUI1), EC 5.3.1.12
   D-glucuronate ⇌ D-Fructuronate  (cytosol)
   Genes: g.1842.peg.4049

7. Mannonate oxidoreductase (MANAO), EC 1.1.1.57
   D-Mannonate + NAD+ ⇌ D-Fructuronate + H+ + NADH  (cytosol)
   Genes: g.1842.peg.2273

8. glucuronate isomerase (D-galacturonate) (GUI2), EC 5.3.1.12
   D-Galacturonate ⇌ D-Tagaturonate  (cytosol)
   Genes: g.1842.peg.4049

9. tagaturonate reductase (TAGURr), EC 1.1.1.58
   D-Altronate + NAD+ ⇌ H+ + NADH + D-Tagaturonate  (cytosol)
   Genes: g.1842.peg.4571

10. D-mannonate hydrolyase (MNNH), EC 4.2.1.8
   D-Mannonate → 2-Dehydro-3-deoxy-D-gluconate + H2O  (cytosol)
   Genes: g.1842.peg.2470 or g.1842.peg.3618

11. ATP:D-ribulose-5-phosphate 1-phosphotransferase (PRKIN)
   ATP + D-ribulose 5-phosphate(2-) ⇌ ADP + H+ + D-Ribulose 1,5-bisphosphate  (cytosol)
   Genes: g.1842.peg.3909

12. L-ribulose-5-phosphate 3-epimerase (RB5PE)
   L-Ribulose 5-phosphate ⇌ L-Xylulose 5-phosphate  (cytosol)
   Genes: 502800.3.peg.228

13. L-ribulose-phosphate 4-epimerase (RBP4E), EC 5.1.3.4
   L-Ribulose 5-phosphate ⇌ D-xylulose 5-phosphate(2-)  (cytosol)
   Genes: g.1842.peg.1336 or g.1842.peg.2677

14. Rhamnulokinase (RMK2)
   ATP + L-xylulose ⇌ ADP + H+ + L-Xylulose 1-phosphate  (cytosol)
   Genes: g.1842.peg.3400

15. UDPglucoseNAD+ oxidoreductase (UDPGDr)
   H2O + 2 NAD+ + UDPglucose ⇌ 3 H+ + 2 NADH + UDP-D-glucuronate  (cytosol)
   Genes: g.1842.peg.1547

Genes: g.1842.peg.4578, g.1842.peg.1575, g.1842.peg.1868, g.1842.peg.1051, g.1842.peg.1794, g.1842.peg.1382, g.1842.peg.4049, g.1842.peg.2273, g.1842.peg.2470, g.1842.peg.3618, g.1842.peg.3909, 502800.3.peg.228, g.1842.peg.1336, g.1842.peg.2677, g.1842.peg.3400, g.1842.peg.4571, g.1842.peg.1547, g.1842.peg.4545, g.1842.peg.3721